Pathway: Propanoate metabolism - Methylomonas sp. LL1
KEGG pathway mell00640
Organism: Methylomonas sp. LL1 (Prokaryotes > Bacteria > other Gammaproteobacteria > Methylomonas)
Projected from a reference pathway through KEGG orthologs, so not all of it need apply to this organism.
Class: Metabolism > Carbohydrate metabolism

Reactions
(Z)-But-2-ene-1,2,3-tricarboxylate <=> (2S,3R)-3-Hydroxybutane-1,2,3-tricarboxylate. (2S,3R)-3-Hydroxybutane-1,2,3-tricarboxylate <=> (Z)-But-2-ene-1,2,3-tricarboxylate + H2O (R04425, EC 4.2.1.99). Catalysed by aconitate hydratase 2 / 2-methylisocitrate dehydratase: acnB (IVG45_08210).
Propanoyl-CoA <=> Propionyladenylate. Propionyladenylate + CoA <=> AMP + Propanoyl-CoA (R00926, EC 6.2.1.1). Catalysed by acetyl-CoA synthetase: acs (IVG45_06820).
Propionyladenylate <=> Propanoate. ATP + Propanoate <=> Diphosphate + Propionyladenylate (R01354, EC 6.2.1.1). Catalysed by acetyl-CoA synthetase: acs.
Propanoyl phosphate <=> Propanoyl-CoA. Propanoyl-CoA + Orthophosphate <=> Propanoyl phosphate + CoA (R00921, EC 2.3.1.8). Catalysed by phosphate acetyltransferase: pta (IVG45_06320).
Enzyme N6-(dihydrolipoyl)lysine => Enzyme N6-(lipoyl)lysine. Enzyme N6-(dihydrolipoyl)lysine + NAD+ <=> Enzyme N6-(lipoyl)lysine + NADH + H+ (R07618, EC 1.8.1.4). Catalysed by dihydrolipoyl dehydrogenase: lpdA (IVG45_16635).
Propanoate <=> Propanoyl phosphate. ATP + Propanoate <=> ADP + Propanoyl phosphate (R01353, EC 2.7.2.1). Catalysed by acetate kinase: IVG45_06330.
Acetyl-CoA => Malonyl-CoA. ATP + Acetyl-CoA + HCO3- <=> ADP + Orthophosphate + Malonyl-CoA (R00742, EC 6.4.1.2). Catalysed by acetyl-CoA carboxylase, biotin carboxylase subunit: accC (IVG45_13845); acetyl-CoA carboxylase carboxyl transferase subunit alpha: accA (IVG45_11450); acetyl-CoA carboxylase carboxyl transferase subunit beta: IVG45_02455; acetyl-CoA carboxylase biotin carboxyl carrier protein: IVG45_13850.
Succinate <=> Succinyl-CoA. ATP + Succinate + CoA <=> ADP + Orthophosphate + Succinyl-CoA (R00405, EC 6.2.1.5). Catalysed by succinyl-CoA synthetase alpha subunit: sucD (IVG45_19720); succinyl-CoA synthetase beta subunit: sucC (IVG45_19725).
